One subsystem of Psychrobacter_sp__S38_bc33__testmultiplegenomes_RAST_fbamodel_SEED_model (TheMEMOLab/SalmonMicrobialGenomeAtlas_SMGA), a genome-scale metabolic model of Psychrobacter sp.: 5 reactions and 8 genes.
The model file names no subsystems; reactions are grouped by the subsystem or pathway that their identifiers have in BiGG, VMH, KEGG or MetaCyc, so a group may be only a fragment of its pathway.

1. (S)-3-Hydroxybutanoyl-CoA:NADP+ oxidoreductase, EC 1.1.1.157
   NADPH + H+ + Acetoacetyl-CoA => NADP + (S)-3-Hydroxybutyryl-CoA  (cytosol_0)
   Genes: Psychrobacter_sp._S38_bc33__testmultiplegenomes.RAST.CDS.2433

2. 2 hydroxymuconate semialdehyde formylhydrolase, EC 3.7.1.9
   Formate + H+ + Oxopent-4-enoate <=> H2O + 2-Hydroxymuconic semialdehyde  (cytosol_0)
   Genes: Psychrobacter_sp._S38_bc33__testmultiplegenomes.RAST.CDS.2456

3. 4-Carboxymuconolactone carboxy-lyase, EC 4.1.1.44
   H+ + 4-Carboxymuconolactone => CO2 + 3-oxoadipate-enol-lactone  (cytosol_0)
   Genes: Psychrobacter_sp._S38_bc33__testmultiplegenomes.RAST.CDS.182

4. 4-Carboxymethylbut-3-en-4-olide enol-lactonohydrolase, EC 3.1.1.24
   H2O + 3-oxoadipate-enol-lactone => H+ + 3-Oxoadipate  (cytosol_0)
   Genes: Psychrobacter_sp._S38_bc33__testmultiplegenomes.RAST.CDS.176

5. Succinyl-CoA:3-oxoadipate CoA-transferase, EC 2.8.3.6
   5 H+ + Succinyl-CoA + 3-Oxoadipate <=> Succinate + 3-Oxoadipyl-CoA  (cytosol_0)
   Genes: (Psychrobacter_sp._S38_bc33__testmultiplegenomes.RAST.CDS.2874 or Psychrobacter_sp._S38_bc33__testmultiplegenomes.RAST.CDS.2023) or (Psychrobacter_sp._S38_bc33__testmultiplegenomes.RAST.CDS.2873 or Psychrobacter_sp._S38_bc33__testmultiplegenomes.RAST.CDS.2022)

Genes: Psychrobacter_sp._S38_bc33__testmultiplegenomes.RAST.CDS.2433, Psychrobacter_sp._S38_bc33__testmultiplegenomes.RAST.CDS.2874, Psychrobacter_sp._S38_bc33__testmultiplegenomes.RAST.CDS.2023, Psychrobacter_sp._S38_bc33__testmultiplegenomes.RAST.CDS.2873, Psychrobacter_sp._S38_bc33__testmultiplegenomes.RAST.CDS.2022, Psychrobacter_sp._S38_bc33__testmultiplegenomes.RAST.CDS.2456, Psychrobacter_sp._S38_bc33__testmultiplegenomes.RAST.CDS.182, Psychrobacter_sp._S38_bc33__testmultiplegenomes.RAST.CDS.176

Subsystem: Benzoate degradation